modelSCE_BGL (edkerk/pcSecYeastSpecies): Reactions with no subsystem (part 123 of 132)
Organism: Saccharomyces cerevisiae S288C
21256 reactions and 874 genes.

20525. YJR094W_A Misfolding (YJR094W_A_degradation_misfolding_c)
   YJR094W_A_misfolding => YJR094W_A_subunit  (cytoplasm)

20526. r_YJR094W_A_subunit_degradation
   119 H2O + 119 ATP + YJR094W_A_subunit => 119 H+ + 119 phosphate + 3 L-glutamate + 3 L-methionine + 11 L-alanine + 3 L-glutamine + 119 ADP + L-aspartate + 9 L-glycine + 10 L-arginine + 6 L-serine + 5 L-cysteine + L-histidine + 4 L-isoleucine + 9 L-threonine + L-tryptophan + 4 L-tyrosine + 3 L-leucine + 11 L-lysine + L-phenylalanine + 8 L-valine  (cytoplasm)

20527. YJR123W folding into c (YJR123W_folding_c)
   YJR123W_peptide => YJR123W_folding  (cytoplasm)

20528. YJR123W Misfolding (YJR123W_misfold_c)
   YJR123W_folding => YJR123W_misfolding  (cytoplasm)

20529. YJR123W Misfolding (YJR123W_degradation_misfolding_c)
   YJR123W_misfolding => YJR123W_subunit  (cytoplasm)

20530. r_YJR123W_subunit_degradation
   292 H2O + 292 ATP + YJR123W_subunit => 292 H+ + 292 phosphate + 20 L-glutamate + 4 L-methionine + 24 L-alanine + 11 L-glutamine + 292 ADP + 10 L-aspartate + 10 L-glycine + 17 L-arginine + 13 L-asparagine + 9 L-serine + L-cysteine + 2 L-histidine + 17 L-isoleucine + 9 L-proline + 16 L-threonine + L-tryptophan + 3 L-tyrosine + 14 L-leucine + 15 L-lysine + 7 L-phenylalanine + 23 L-valine  (cytoplasm)

20531. YJR145C folding into c (YJR145C_folding_c)
   YJR145C_peptide => YJR145C_folding  (cytoplasm)

20532. YJR145C Misfolding (YJR145C_misfold_c)
   YJR145C_folding => YJR145C_misfolding  (cytoplasm)

20533. YJR145C Misfolding (YJR145C_degradation_misfolding_c)
   YJR145C_misfolding => YJR145C_subunit  (cytoplasm)

20534. r_YJR145C_subunit_degradation
   339 H2O + 339 ATP + YJR145C_subunit => 339 H+ + 339 phosphate + 9 L-glutamate + 4 L-methionine + 15 L-alanine + 5 L-glutamine + 339 ADP + 18 L-aspartate + 24 L-glycine + 22 L-arginine + 10 L-asparagine + 8 L-serine + L-cysteine + 10 L-histidine + 16 L-isoleucine + 12 L-proline + 14 L-threonine + L-tryptophan + 9 L-tyrosine + 25 L-leucine + 27 L-lysine + 9 L-phenylalanine + 23 L-valine  (cytoplasm)

20535. YKL006W folding into c (YKL006W_folding_c)
   YKL006W_peptide => YKL006W_folding  (cytoplasm)

20536. YKL006W Misfolding (YKL006W_misfold_c)
   YKL006W_folding => YKL006W_misfolding  (cytoplasm)

20537. YKL006W Misfolding (YKL006W_degradation_misfolding_c)
   YKL006W_misfolding => YKL006W_subunit  (cytoplasm)

20538. r_YKL006W_subunit_degradation
   179 H2O + 179 ATP + YKL006W_subunit => 179 H+ + 179 phosphate + 5 L-glutamate + 3 L-methionine + 22 L-alanine + 7 L-glutamine + 179 ADP + 4 L-aspartate + 7 L-glycine + 11 L-arginine + 2 L-asparagine + 7 L-serine + L-cysteine + 8 L-isoleucine + 4 L-proline + 7 L-threonine + 4 L-tryptophan + L-tyrosine + 11 L-leucine + 17 L-lysine + 3 L-phenylalanine + 15 L-valine  (cytoplasm)

20539. YKL143W folding into c (YKL143W_folding_c)
   YKL143W_peptide => YKL143W_folding  (cytoplasm)

20540. YKL143W Misfolding (YKL143W_misfold_c)
   YKL143W_folding => YKL143W_misfolding  (cytoplasm)

20541. YKL143W Misfolding (YKL143W_degradation_misfolding_c)
   YKL143W_misfolding => YKL143W_subunit  (cytoplasm)

20542. r_YKL143W_subunit_degradation
   601 H2O + 601 ATP + YKL143W_subunit => 601 H+ + 601 phosphate + 60 L-glutamate + 10 L-methionine + 24 L-alanine + 20 L-glutamine + 601 ADP + 53 L-aspartate + 20 L-glycine + 22 L-arginine + 26 L-asparagine + 37 L-serine + 7 L-histidine + 19 L-isoleucine + 16 L-proline + 13 L-threonine + L-tryptophan + 16 L-tyrosine + 32 L-leucine + 44 L-lysine + 19 L-phenylalanine + 25 L-valine  (cytoplasm)

20543. YKL145W folding into c (YKL145W_folding_c)
   YKL145W_peptide => YKL145W_folding  (cytoplasm)

20544. YKL145W Misfolding (YKL145W_misfold_c)
   YKL145W_folding => YKL145W_misfolding  (cytoplasm)

20545. YKL145W Misfolding (YKL145W_degradation_misfolding_c)
   YKL145W_misfolding => YKL145W_subunit  (cytoplasm)

20546. r_YKL145W_subunit_degradation
   607 H2O + 607 ATP + YKL145W_subunit => 607 H+ + 607 phosphate + 38 L-glutamate + 13 L-methionine + 32 L-alanine + 12 L-glutamine + 607 ADP + 40 L-aspartate + 36 L-glycine + 33 L-arginine + 19 L-asparagine + 26 L-serine + 6 L-cysteine + 3 L-histidine + 29 L-isoleucine + 26 L-proline + 26 L-threonine + 3 L-tryptophan + 11 L-tyrosine + 35 L-leucine + 36 L-lysine + 14 L-phenylalanine + 30 L-valine  (cytoplasm)

20547. YKL156W folding into c (YKL156W_folding_c)
   YKL156W_peptide => YKL156W_folding  (cytoplasm)

20548. YKL156W Misfolding (YKL156W_misfold_c)
   YKL156W_folding => YKL156W_misfolding  (cytoplasm)

20549. YKL156W Misfolding (YKL156W_degradation_misfolding_c)
   YKL156W_misfolding => YKL156W_subunit  (cytoplasm)

20550. r_YKL156W_subunit_degradation
   106 H2O + 106 ATP + YKL156W_subunit => 106 H+ + 106 phosphate + 3 L-glutamate + 2 L-methionine + 6 L-alanine + 3 L-glutamine + 106 ADP + 2 L-aspartate + 5 L-glycine + 4 L-arginine + L-asparagine + 7 L-serine + 5 L-cysteine + 3 L-histidine + 2 L-isoleucine + 4 L-proline + 10 L-threonine + L-tyrosine + 9 L-leucine + 7 L-lysine + 3 L-phenylalanine + 6 L-valine  (cytoplasm)

20551. YKL180W folding into c (YKL180W_folding_c)
   YKL180W_peptide => YKL180W_folding  (cytoplasm)

20552. YKL180W Misfolding (YKL180W_misfold_c)
   YKL180W_folding => YKL180W_misfolding  (cytoplasm)

20553. YKL180W Misfolding (YKL180W_degradation_misfolding_c)
   YKL180W_misfolding => YKL180W_subunit  (cytoplasm)

20554. r_YKL180W_subunit_degradation
   239 H2O + 239 ATP + YKL180W_subunit => 239 H+ + 239 phosphate + 11 L-glutamate + 2 L-methionine + 28 L-alanine + 12 L-glutamine + 239 ADP + 2 L-aspartate + 10 L-glycine + 19 L-arginine + 8 L-asparagine + 13 L-serine + 4 L-histidine + 8 L-isoleucine + 5 L-proline + 11 L-threonine + 2 L-tryptophan + 6 L-tyrosine + 10 L-leucine + 17 L-lysine + 5 L-phenylalanine + 12 L-valine  (cytoplasm)

20555. YKR057W folding into c (YKR057W_folding_c)
   YKR057W_peptide => YKR057W_folding  (cytoplasm)

20556. YKR057W Misfolding (YKR057W_misfold_c)
   YKR057W_folding => YKR057W_misfolding  (cytoplasm)

20557. YKR057W Misfolding (YKR057W_degradation_misfolding_c)
   YKR057W_misfolding => YKR057W_subunit  (cytoplasm)

20558. r_YKR057W_subunit_degradation
   113 H2O + 113 ATP + YKR057W_subunit => 113 H+ + 113 phosphate + 6 L-glutamate + 2 L-methionine + 7 L-alanine + 3 L-glutamine + 113 ADP + 7 L-aspartate + 6 L-glycine + 7 L-arginine + 6 L-asparagine + 8 L-serine + L-cysteine + L-histidine + 4 L-isoleucine + 2 L-proline + 2 L-threonine + L-tryptophan + 5 L-tyrosine + 7 L-leucine + 5 L-lysine + 8 L-valine  (cytoplasm)

20559. YLL024C_Post_translation_PSTA_sec_RAC_complex
   YLL024C_peptide => YLL024C_translocate_1  (cytoplasm)

20560. YLL024C_Post_translation_PSTA_sec_Ssa1_Ydj1_Snl1_complex
   H2O + ATP + YLL024C_translocate_1 => H+ + phosphate + ADP + YLL024C_translocate_2  (cytoplasm)

20561. YLL024C_Post_translation_PSTA_sec_SEC61SEC63C_complex
   YLL024C_translocate_2 => YLL024C_translocate_3  (cytoplasm)

20562. YLL045C folding into c (YLL045C_folding_c)
   YLL045C_peptide => YLL045C_folding  (cytoplasm)

20563. YLL045C Misfolding (YLL045C_misfold_c)
   YLL045C_folding => YLL045C_misfolding  (cytoplasm)

20564. YLL045C Misfolding (YLL045C_degradation_misfolding_c)
   YLL045C_misfolding => YLL045C_subunit  (cytoplasm)

20565. r_YLL045C_subunit_degradation
   332 H2O + 332 ATP + YLL045C_subunit => 332 H+ + 332 phosphate + 13 L-glutamate + 4 L-methionine + 35 L-alanine + 9 L-glutamine + 332 ADP + 10 L-aspartate + 13 L-glycine + 11 L-arginine + 12 L-asparagine + 12 L-serine + L-cysteine + 3 L-histidine + 12 L-isoleucine + 15 L-proline + 14 L-threonine + 2 L-tryptophan + 8 L-tyrosine + 21 L-leucine + 37 L-lysine + 7 L-phenylalanine + 18 L-valine  (cytoplasm)

20566. YLR009W folding into c (YLR009W_folding_c)
   YLR009W_peptide => YLR009W_folding  (cytoplasm)

20567. YLR009W Misfolding (YLR009W_misfold_c)
   YLR009W_folding => YLR009W_misfolding  (cytoplasm)

20568. YLR009W Misfolding (YLR009W_degradation_misfolding_c)
   YLR009W_misfolding => YLR009W_subunit  (cytoplasm)

20569. r_YLR009W_subunit_degradation
   258 H2O + 258 ATP + YLR009W_subunit => 258 H+ + 258 phosphate + 29 L-glutamate + 6 L-methionine + 15 L-alanine + 8 L-glutamine + 258 ADP + 7 L-aspartate + 4 L-glycine + 26 L-arginine + 9 L-asparagine + 9 L-serine + 5 L-cysteine + 3 L-histidine + 9 L-isoleucine + 5 L-proline + 6 L-threonine + L-tryptophan + 4 L-tyrosine + 13 L-leucine + 23 L-lysine + 10 L-phenylalanine + 8 L-valine  (cytoplasm)

20570. YLR022C folding into c (YLR022C_folding_c)
   YLR022C_peptide => YLR022C_folding  (cytoplasm)

20571. YLR022C Misfolding (YLR022C_misfold_c)
   YLR022C_folding => YLR022C_misfolding  (cytoplasm)

20572. YLR022C Misfolding (YLR022C_degradation_misfolding_c)
   YLR022C_misfolding => YLR022C_subunit  (cytoplasm)

20573. r_YLR022C_subunit_degradation
   325 H2O + 325 ATP + YLR022C_subunit => 325 H+ + 325 phosphate + 17 L-glutamate + 10 L-methionine + 12 L-alanine + 14 L-glutamine + 325 ADP + 12 L-aspartate + 8 L-glycine + 9 L-arginine + 14 L-asparagine + 14 L-serine + 5 L-cysteine + 4 L-histidine + 21 L-isoleucine + 14 L-proline + 12 L-threonine + L-tryptophan + 4 L-tyrosine + 24 L-leucine + 30 L-lysine + 4 L-phenylalanine + 22 L-valine  (cytoplasm)

20574. YLR029C folding into c (YLR029C_folding_c)
   YLR029C_peptide => YLR029C_folding  (cytoplasm)

20575. YLR029C Misfolding (YLR029C_misfold_c)
   YLR029C_folding => YLR029C_misfolding  (cytoplasm)

20576. YLR029C Misfolding (YLR029C_degradation_misfolding_c)
   YLR029C_misfolding => YLR029C_subunit  (cytoplasm)

20577. r_YLR029C_subunit_degradation
   265 H2O + 265 ATP + YLR029C_subunit => 265 H+ + 265 phosphate + 8 L-glutamate + 2 L-methionine + 15 L-alanine + 10 L-glutamine + 265 ADP + 6 L-aspartate + 13 L-glycine + 33 L-arginine + 12 L-asparagine + 6 L-serine + L-cysteine + 5 L-histidine + 6 L-isoleucine + 7 L-proline + 10 L-threonine + 5 L-tryptophan + 12 L-tyrosine + 13 L-leucine + 22 L-lysine + 4 L-phenylalanine + 15 L-valine  (cytoplasm)

20578. YLR048W folding into c (YLR048W_folding_c)
   YLR048W_peptide => YLR048W_folding  (cytoplasm)

20579. YLR048W Misfolding (YLR048W_misfold_c)
   YLR048W_folding => YLR048W_misfolding  (cytoplasm)

20580. YLR048W Misfolding (YLR048W_degradation_misfolding_c)
   YLR048W_misfolding => YLR048W_subunit  (cytoplasm)

20581. r_YLR048W_subunit_degradation
   327 H2O + 327 ATP + YLR048W_subunit => 327 H+ + 327 phosphate + 27 L-glutamate + 3 L-methionine + 32 L-alanine + 8 L-glutamine + 327 ADP + 12 L-aspartate + 12 L-glycine + 15 L-arginine + 12 L-asparagine + 10 L-serine + L-cysteine + 5 L-histidine + 15 L-isoleucine + 16 L-proline + 15 L-threonine + 5 L-tryptophan + 7 L-tyrosine + 20 L-leucine + 7 L-lysine + 8 L-phenylalanine + 23 L-valine  (cytoplasm)

20582. YLR061W folding into c (YLR061W_folding_c)
   YLR061W_peptide => YLR061W_folding  (cytoplasm)

20583. YLR061W Misfolding (YLR061W_misfold_c)
   YLR061W_folding => YLR061W_misfolding  (cytoplasm)

20584. YLR061W Misfolding (YLR061W_degradation_misfolding_c)
   YLR061W_misfolding => YLR061W_subunit  (cytoplasm)

20585. r_YLR061W_subunit_degradation
   157 H2O + 157 ATP + YLR061W_subunit => 157 H+ + 157 phosphate + 11 L-glutamate + 2 L-methionine + 8 L-alanine + 3 L-glutamine + 157 ADP + 7 L-aspartate + 6 L-glycine + 4 L-arginine + 6 L-asparagine + 7 L-serine + L-histidine + 4 L-isoleucine + 4 L-proline + 13 L-threonine + L-tryptophan + 7 L-tyrosine + 7 L-leucine + 13 L-lysine + 5 L-phenylalanine + 13 L-valine  (cytoplasm)

20586. YLR074C folding into c (YLR074C_folding_c)
   YLR074C_peptide => YLR074C_folding  (cytoplasm)

20587. YLR074C Misfolding (YLR074C_misfold_c)
   YLR074C_folding => YLR074C_misfolding  (cytoplasm)

20588. YLR074C Misfolding (YLR074C_degradation_misfolding_c)
   YLR074C_misfolding => YLR074C_subunit  (cytoplasm)

20589. r_YLR074C_subunit_degradation
   215 H2O + 215 ATP + YLR074C_subunit => 215 H+ + 215 phosphate + 14 L-glutamate + 3 L-methionine + 18 L-alanine + 6 L-glutamine + 215 ADP + 7 L-aspartate + 7 L-glycine + 9 L-arginine + 8 L-asparagine + 10 L-serine + 2 L-cysteine + 5 L-histidine + 4 L-isoleucine + 6 L-proline + 16 L-threonine + L-tryptophan + 7 L-tyrosine + 17 L-leucine + 16 L-lysine + L-phenylalanine + 10 L-valine  (cytoplasm)

20590. YLR075W folding into c (YLR075W_folding_c)
   YLR075W_peptide => YLR075W_folding  (cytoplasm)

20591. YLR075W Misfolding (YLR075W_misfold_c)
   YLR075W_folding => YLR075W_misfolding  (cytoplasm)

20592. YLR075W Misfolding (YLR075W_degradation_misfolding_c)
   YLR075W_misfolding => YLR075W_subunit  (cytoplasm)

20593. r_YLR075W_subunit_degradation
   287 H2O + 287 ATP + YLR075W_subunit => 287 H+ + 287 phosphate + 12 L-glutamate + 5 L-methionine + 20 L-alanine + 8 L-glutamine + 287 ADP + 11 L-aspartate + 14 L-glycine + 22 L-arginine + 9 L-asparagine + 12 L-serine + 4 L-cysteine + 5 L-histidine + 10 L-isoleucine + 10 L-proline + 5 L-threonine + 2 L-tryptophan + 9 L-tyrosine + 17 L-leucine + 22 L-lysine + 10 L-phenylalanine + 15 L-valine  (cytoplasm)

20594. YLR185W folding into c (YLR185W_folding_c)
   YLR185W_peptide => YLR185W_folding  (cytoplasm)

20595. YLR185W Misfolding (YLR185W_misfold_c)
   YLR185W_folding => YLR185W_misfolding  (cytoplasm)

20596. YLR185W Misfolding (YLR185W_degradation_misfolding_c)
   YLR185W_misfolding => YLR185W_subunit  (cytoplasm)

20597. r_YLR185W_subunit_degradation
   114 H2O + 114 ATP + YLR185W_subunit => 114 H+ + 114 phosphate + 3 L-methionine + 7 L-alanine + 2 L-glutamine + 114 ADP + 10 L-glycine + 11 L-arginine + 4 L-asparagine + 10 L-serine + 4 L-cysteine + 5 L-histidine + 2 L-proline + 8 L-threonine + L-tryptophan + 3 L-tyrosine + 2 L-leucine + 11 L-lysine + 4 L-phenylalanine + 2 L-valine  (cytoplasm)

20598. YLR264W folding into c (YLR264W_folding_c)
   YLR264W_peptide => YLR264W_folding  (cytoplasm)

20599. YLR264W Misfolding (YLR264W_misfold_c)
   YLR264W_folding => YLR264W_misfolding  (cytoplasm)

20600. YLR264W Misfolding (YLR264W_degradation_misfolding_c)
   YLR264W_misfolding => YLR264W_subunit  (cytoplasm)

20601. r_YLR264W_subunit_degradation
   87 H2O + 87 ATP + YLR264W_subunit => 87 H+ + 87 phosphate + 6 L-glutamate + 3 L-methionine + 2 L-alanine + L-glutamine + 87 ADP + 3 L-aspartate + 5 L-glycine + 10 L-arginine + 2 L-asparagine + 4 L-serine + 3 L-isoleucine + 2 L-proline + 6 L-threonine + 6 L-leucine + 4 L-lysine + L-phenylalanine + 10 L-valine  (cytoplasm)

20602. YLR287C_A folding into c (YLR287C_A_folding_c)
   YLR287C_A_peptide => YLR287C_A_folding  (cytoplasm)

20603. YLR287C_A Misfolding (YLR287C_A_misfold_c)
   YLR287C_A_folding => YLR287C_A_misfolding  (cytoplasm)

20604. YLR287C_A Misfolding (YLR287C_A_degradation_misfolding_c)
   YLR287C_A_misfolding => YLR287C_A_subunit  (cytoplasm)

20605. r_YLR287C_A_subunit_degradation
   81 H2O + 81 ATP + YLR287C_A_subunit => 81 H+ + 81 phosphate + 2 L-glutamate + 3 L-methionine + 4 L-alanine + 2 L-glutamine + 81 ADP + 5 L-glycine + 7 L-arginine + 3 L-asparagine + 3 L-serine + L-histidine + 5 L-proline + 4 L-threonine + 2 L-tyrosine + 4 L-leucine + 11 L-lysine + L-phenylalanine + 7 L-valine  (cytoplasm)

20606. YLR325C folding into c (YLR325C_folding_c)
   YLR325C_peptide => YLR325C_folding  (cytoplasm)

20607. YLR325C Misfolding (YLR325C_misfold_c)
   YLR325C_folding => YLR325C_misfolding  (cytoplasm)

20608. YLR325C Misfolding (YLR325C_degradation_misfolding_c)
   YLR325C_misfolding => YLR325C_subunit  (cytoplasm)

20609. r_YLR325C_subunit_degradation
   101 H2O + 101 ATP + YLR325C_subunit => 101 H+ + 101 phosphate + 2 L-glutamate + 2 L-methionine + 6 L-alanine + 3 L-glutamine + 101 ADP + 3 L-aspartate + 3 L-glycine + 6 L-arginine + 4 L-asparagine + 4 L-serine + 5 L-isoleucine + 3 L-proline + 7 L-threonine + L-tyrosine + 9 L-leucine + 13 L-lysine + 3 L-phenylalanine + 5 L-valine  (cytoplasm)

20610. YLR333C folding into c (YLR333C_folding_c)
   YLR333C_peptide => YLR333C_folding  (cytoplasm)

20611. YLR333C Misfolding (YLR333C_misfold_c)
   YLR333C_folding => YLR333C_misfolding  (cytoplasm)

20612. YLR333C Misfolding (YLR333C_degradation_misfolding_c)
   YLR333C_misfolding => YLR333C_subunit  (cytoplasm)

20613. r_YLR333C_subunit_degradation
   140 H2O + 140 ATP + YLR333C_subunit => 140 H+ + 140 phosphate + 5 L-glutamate + 3 L-methionine + 15 L-alanine + 5 L-glutamine + 140 ADP + 4 L-aspartate + 5 L-glycine + 7 L-arginine + 10 L-serine + 3 L-histidine + 8 L-isoleucine + 4 L-proline + 2 L-threonine + L-tryptophan + 4 L-tyrosine + 9 L-leucine + 18 L-lysine + 6 L-valine  (cytoplasm)

20614. YLR340W folding into c (YLR340W_folding_c)
   YLR340W_peptide => YLR340W_folding  (cytoplasm)

20615. YLR340W Misfolding (YLR340W_misfold_c)
   YLR340W_folding => YLR340W_misfolding  (cytoplasm)

20616. YLR340W Misfolding (YLR340W_degradation_misfolding_c)
   YLR340W_misfolding => YLR340W_subunit  (cytoplasm)

20617. r_YLR340W_subunit_degradation
   405 H2O + 405 ATP + YLR340W_subunit => 405 H+ + 405 phosphate + 27 L-glutamate + 7 L-methionine + 36 L-alanine + 6 L-glutamine + 405 ADP + 17 L-aspartate + 22 L-glycine + 13 L-arginine + 14 L-asparagine + 22 L-serine + 4 L-histidine + 18 L-isoleucine + 15 L-proline + 14 L-threonine + L-tryptophan + 9 L-tyrosine + 25 L-leucine + 15 L-lysine + 15 L-phenylalanine + 33 L-valine  (cytoplasm)

20618. YLR344W folding into c (YLR344W_folding_c)
   YLR344W_peptide => YLR344W_folding  (cytoplasm)

20619. YLR344W Misfolding (YLR344W_misfold_c)
   YLR344W_folding => YLR344W_misfolding  (cytoplasm)

20620. YLR344W Misfolding (YLR344W_degradation_misfolding_c)
   YLR344W_misfolding => YLR344W_subunit  (cytoplasm)

20621. r_YLR344W_subunit_degradation
   165 H2O + 165 ATP + YLR344W_subunit => 165 H+ + 165 phosphate + 5 L-glutamate + 2 L-methionine + 10 L-alanine + 6 L-glutamine + 165 ADP + 7 L-aspartate + 7 L-glycine + 12 L-arginine + 2 L-asparagine + 12 L-serine + 2 L-histidine + 6 L-isoleucine + 5 L-proline + 3 L-threonine + 3 L-tyrosine + 14 L-leucine + 18 L-lysine + 2 L-phenylalanine + 12 L-valine  (cytoplasm)

20622. YLR367W folding into c (YLR367W_folding_c)
   YLR367W_peptide => YLR367W_folding  (cytoplasm)

20623. YLR367W Misfolding (YLR367W_misfold_c)
   YLR367W_folding => YLR367W_misfolding  (cytoplasm)

20624. YLR367W Misfolding (YLR367W_degradation_misfolding_c)
   YLR367W_misfolding => YLR367W_subunit  (cytoplasm)

20625. r_YLR367W_subunit_degradation
   169 H2O + 169 ATP + YLR367W_subunit => 169 H+ + 169 phosphate + 6 L-glutamate + 4 L-methionine + 8 L-alanine + 5 L-glutamine + 169 ADP + 5 L-aspartate + 11 L-glycine + 9 L-arginine + 7 L-asparagine + 8 L-serine + L-cysteine + 4 L-histidine + 12 L-isoleucine + 3 L-proline + 5 L-threonine + L-tryptophan + 4 L-tyrosine + 11 L-leucine + 11 L-lysine + 5 L-phenylalanine + 11 L-valine  (cytoplasm)

20626. YLR387C folding into c (YLR387C_folding_c)
   YLR387C_peptide => YLR387C_folding  (cytoplasm)

20627. YLR387C Misfolding (YLR387C_misfold_c)
   YLR387C_folding => YLR387C_misfolding  (cytoplasm)

20628. YLR387C Misfolding (YLR387C_degradation_misfolding_c)
   YLR387C_misfolding => YLR387C_subunit  (cytoplasm)

20629. r_YLR387C_subunit_degradation
   561 H2O + 561 ATP + YLR387C_subunit => 561 H+ + 561 phosphate + 37 L-glutamate + 10 L-methionine + 19 L-alanine + 22 L-glutamine + 561 ADP + 25 L-aspartate + 21 L-glycine + 28 L-arginine + 30 L-asparagine + 35 L-serine + 9 L-cysteine + 11 L-histidine + 26 L-isoleucine + 15 L-proline + 27 L-threonine + L-tryptophan + 17 L-tyrosine + 32 L-leucine + 35 L-lysine + 15 L-phenylalanine + 18 L-valine  (cytoplasm)

20630. YLR388W folding into c (YLR388W_folding_c)
   YLR388W_peptide => YLR388W_folding  (cytoplasm)

20631. YLR388W Misfolding (YLR388W_misfold_c)
   YLR388W_folding => YLR388W_misfolding  (cytoplasm)

20632. YLR388W Misfolding (YLR388W_degradation_misfolding_c)
   YLR388W_misfolding => YLR388W_subunit  (cytoplasm)

20633. r_YLR388W_subunit_degradation
   72 H2O + 72 ATP + YLR388W_subunit => 72 H+ + 72 phosphate + 2 L-glutamate + 2 L-methionine + 2 L-alanine + 2 L-glutamine + 72 ADP + L-aspartate + 5 L-glycine + 8 L-arginine + 4 L-asparagine + 4 L-serine + 4 L-cysteine + 3 L-histidine + 3 L-isoleucine + L-proline + L-threonine + L-tryptophan + 2 L-tyrosine + 2 L-leucine + 4 L-lysine + 4 L-phenylalanine + 2 L-valine  (cytoplasm)

20634. YLR397C folding into c (YLR397C_folding_c)
   YLR397C_peptide => YLR397C_folding  (cytoplasm)

20635. YLR397C Misfolding (YLR397C_misfold_c)
   YLR397C_folding => YLR397C_misfolding  (cytoplasm)

20636. YLR397C Misfolding (YLR397C_degradation_misfolding_c)
   YLR397C_misfolding => YLR397C_subunit  (cytoplasm)

20637. r_YLR397C_subunit_degradation
   1014 H2O + 1014 ATP + YLR397C_subunit => 1014 H+ + 1014 phosphate + 57 L-glutamate + 19 L-methionine + 66 L-alanine + 15 L-glutamine + 1014 ADP + 49 L-aspartate + 57 L-glycine + 38 L-arginine + 28 L-asparagine + 69 L-serine + 7 L-cysteine + 14 L-histidine + 57 L-isoleucine + 42 L-proline + 41 L-threonine + L-tryptophan + 18 L-tyrosine + 73 L-leucine + 51 L-lysine + 27 L-phenylalanine + 52 L-valine  (cytoplasm)

20638. YLR406C folding into c (YLR406C_folding_c)
   YLR406C_peptide => YLR406C_folding  (cytoplasm)

20639. YLR406C Misfolding (YLR406C_misfold_c)
   YLR406C_folding => YLR406C_misfolding  (cytoplasm)

20640. YLR406C Misfolding (YLR406C_degradation_misfolding_c)
   YLR406C_misfolding => YLR406C_subunit  (cytoplasm)

20641. r_YLR406C_subunit_degradation
   146 H2O + 146 ATP + YLR406C_subunit => 146 H+ + 146 phosphate + 11 L-glutamate + 3 L-methionine + 10 L-alanine + 2 L-glutamine + 146 ADP + 4 L-aspartate + 6 L-glycine + 11 L-arginine + 4 L-asparagine + 4 L-serine + 3 L-histidine + 4 L-isoleucine + 4 L-proline + 4 L-threonine + L-tryptophan + 3 L-tyrosine + 11 L-leucine + 13 L-lysine + 3 L-phenylalanine + 13 L-valine  (cytoplasm)

20642. YLR421C folding into c (YLR421C_folding_c)
   YLR421C_peptide => YLR421C_folding  (cytoplasm)

20643. YLR421C Misfolding (YLR421C_misfold_c)
   YLR421C_folding => YLR421C_misfolding  (cytoplasm)

20644. YLR421C Misfolding (YLR421C_degradation_misfolding_c)
   YLR421C_misfolding => YLR421C_subunit  (cytoplasm)

20645. r_YLR421C_subunit_degradation
   202 H2O + 202 ATP + YLR421C_subunit => 202 H+ + 202 phosphate + 21 L-glutamate + 6 L-methionine + 4 L-alanine + 5 L-glutamine + 202 ADP + 9 L-aspartate + 8 L-glycine + 6 L-arginine + 10 L-asparagine + 17 L-serine + 2 L-cysteine + 11 L-isoleucine + 9 L-proline + 4 L-threonine + 4 L-tryptophan + 3 L-tyrosine + 11 L-leucine + 11 L-lysine + 7 L-phenylalanine + 9 L-valine  (cytoplasm)

20646. YLR441C folding into c (YLR441C_folding_c)
   YLR441C_peptide => YLR441C_folding  (cytoplasm)

20647. YLR441C Misfolding (YLR441C_misfold_c)
   YLR441C_folding => YLR441C_misfolding  (cytoplasm)

20648. YLR441C Misfolding (YLR441C_degradation_misfolding_c)
   YLR441C_misfolding => YLR441C_subunit  (cytoplasm)

20649. r_YLR441C_subunit_degradation
   331 H2O + 331 ATP + YLR441C_subunit => 331 H+ + 331 phosphate + 16 L-glutamate + 5 L-methionine + 15 L-alanine + 11 L-glutamine + 331 ADP + 13 L-aspartate + 16 L-glycine + 15 L-arginine + 11 L-asparagine + 16 L-serine + L-cysteine + 6 L-histidine + 14 L-isoleucine + 5 L-proline + 17 L-threonine + 2 L-tryptophan + 2 L-tyrosine + 22 L-leucine + 34 L-lysine + 11 L-phenylalanine + 24 L-valine  (cytoplasm)

20650. YLR448W folding into c (YLR448W_folding_c)
   YLR448W_peptide => YLR448W_folding  (cytoplasm)

20651. YLR448W Misfolding (YLR448W_misfold_c)
   YLR448W_folding => YLR448W_misfolding  (cytoplasm)

20652. YLR448W Misfolding (YLR448W_degradation_misfolding_c)
   YLR448W_misfolding => YLR448W_subunit  (cytoplasm)

20653. r_YLR448W_subunit_degradation
   228 H2O + 228 ATP + YLR448W_subunit => 228 H+ + 228 phosphate + 13 L-glutamate + 2 L-methionine + 14 L-alanine + 7 L-glutamine + 228 ADP + 5 L-aspartate + 7 L-glycine + 10 L-arginine + 7 L-asparagine + 7 L-serine + 2 L-histidine + 4 L-isoleucine + 10 L-proline + 11 L-threonine + L-tryptophan + 5 L-tyrosine + 20 L-leucine + 26 L-lysine + 7 L-phenylalanine + 19 L-valine  (cytoplasm)

20654. YML024W folding into c (YML024W_folding_c)
   YML024W_peptide => YML024W_folding  (cytoplasm)

20655. YML024W Misfolding (YML024W_misfold_c)
   YML024W_folding => YML024W_misfolding  (cytoplasm)

20656. YML024W Misfolding (YML024W_degradation_misfolding_c)
   YML024W_misfolding => YML024W_subunit  (cytoplasm)

20657. r_YML024W_subunit_degradation
   176 H2O + 176 ATP + YML024W_subunit => 176 H+ + 176 phosphate + 7 L-glutamate + 3 L-methionine + 6 L-alanine + 7 L-glutamine + 176 ADP + 7 L-aspartate + 6 L-glycine + 17 L-arginine + 6 L-asparagine + 10 L-serine + L-cysteine + L-histidine + 7 L-isoleucine + 4 L-proline + 8 L-threonine + 5 L-tyrosine + 15 L-leucine + 14 L-lysine + 2 L-phenylalanine + 11 L-valine  (cytoplasm)

20658. YML026C folding into c (YML026C_folding_c)
   YML026C_peptide => YML026C_folding  (cytoplasm)

20659. YML026C Misfolding (YML026C_misfold_c)
   YML026C_folding => YML026C_misfolding  (cytoplasm)

20660. YML026C Misfolding (YML026C_degradation_misfolding_c)
   YML026C_misfolding => YML026C_subunit  (cytoplasm)

20661. r_YML026C_subunit_degradation
   189 H2O + 189 ATP + YML026C_subunit => 189 H+ + 189 phosphate + 7 L-glutamate + 3 L-methionine + 7 L-alanine + 8 L-glutamine + 189 ADP + 8 L-aspartate + 10 L-glycine + 16 L-arginine + 9 L-asparagine + 4 L-serine + L-cysteine + 7 L-histidine + 10 L-isoleucine + 2 L-proline + 10 L-threonine + 2 L-tryptophan + 4 L-tyrosine + 15 L-leucine + 11 L-lysine + 3 L-phenylalanine + 10 L-valine  (cytoplasm)

20662. YML063W folding into c (YML063W_folding_c)
   YML063W_peptide => YML063W_folding  (cytoplasm)

20663. YML063W Misfolding (YML063W_misfold_c)
   YML063W_folding => YML063W_misfolding  (cytoplasm)

20664. YML063W Misfolding (YML063W_degradation_misfolding_c)
   YML063W_misfolding => YML063W_subunit  (cytoplasm)

20665. r_YML063W_subunit_degradation
   331 H2O + 331 ATP + YML063W_subunit => 331 H+ + 331 phosphate + 16 L-glutamate + 5 L-methionine + 15 L-alanine + 10 L-glutamine + 331 ADP + 13 L-aspartate + 15 L-glycine + 16 L-arginine + 13 L-asparagine + 16 L-serine + L-cysteine + 6 L-histidine + 13 L-isoleucine + 5 L-proline + 16 L-threonine + 2 L-tryptophan + 2 L-tyrosine + 23 L-leucine + 33 L-lysine + 11 L-phenylalanine + 25 L-valine  (cytoplasm)

20666. YML073C folding into c (YML073C_folding_c)
   YML073C_peptide => YML073C_folding  (cytoplasm)

20667. YML073C Misfolding (YML073C_misfold_c)
   YML073C_folding => YML073C_misfolding  (cytoplasm)

20668. YML073C Misfolding (YML073C_degradation_misfolding_c)
   YML073C_misfolding => YML073C_subunit  (cytoplasm)

20669. r_YML073C_subunit_degradation
   228 H2O + 228 ATP + YML073C_subunit => 228 H+ + 228 phosphate + 13 L-glutamate + 3 L-methionine + 16 L-alanine + 6 L-glutamine + 228 ADP + 5 L-aspartate + 7 L-glycine + 10 L-arginine + 8 L-asparagine + 9 L-serine + 2 L-histidine + 6 L-isoleucine + 9 L-proline + 7 L-threonine + L-tryptophan + 5 L-tyrosine + 19 L-leucine + 27 L-lysine + 7 L-phenylalanine + 17 L-valine  (cytoplasm)

20670. YML092C folding into c (YML092C_folding_c)
   YML092C_peptide => YML092C_folding  (cytoplasm)

20671. YML092C Misfolding (YML092C_misfold_c)
   YML092C_folding => YML092C_misfolding  (cytoplasm)

20672. YML092C Misfolding (YML092C_degradation_misfolding_c)
   YML092C_misfolding => YML092C_subunit  (cytoplasm)

20673. r_YML092C_subunit_degradation
   325 H2O + 325 ATP + YML092C_subunit => 325 H+ + 325 phosphate + 17 L-glutamate + 5 L-methionine + 18 L-alanine + 6 L-glutamine + 325 ADP + 14 L-aspartate + 23 L-glycine + 9 L-arginine + 6 L-asparagine + 23 L-serine + 3 L-histidine + 15 L-isoleucine + 12 L-proline + 19 L-threonine + 2 L-tryptophan + 10 L-tyrosine + 26 L-leucine + 18 L-lysine + 9 L-phenylalanine + 16 L-valine  (cytoplasm)

20674. YMR116C folding into c (YMR116C_folding_c)
   YMR116C_peptide => YMR116C_folding  (cytoplasm)

20675. YMR116C Misfolding (YMR116C_misfold_c)
   YMR116C_folding => YMR116C_misfolding  (cytoplasm)

20676. YMR116C Misfolding (YMR116C_degradation_misfolding_c)
   YMR116C_misfolding => YMR116C_subunit  (cytoplasm)

20677. r_YMR116C_subunit_degradation
   414 H2O + 414 ATP + YMR116C_subunit => 414 H+ + 414 phosphate + 9 L-glutamate + 8 L-methionine + 35 L-alanine + 12 L-glutamine + 414 ADP + 25 L-aspartate + 22 L-glycine + 10 L-arginine + 15 L-asparagine + 28 L-serine + 2 L-cysteine + 7 L-histidine + 16 L-isoleucine + 8 L-proline + 23 L-threonine + 11 L-tryptophan + 7 L-tyrosine + 29 L-leucine + 19 L-lysine + 10 L-phenylalanine + 24 L-valine  (cytoplasm)

20678. YMR121C folding into c (YMR121C_folding_c)
   YMR121C_peptide => YMR121C_folding  (cytoplasm)

20679. YMR121C Misfolding (YMR121C_misfold_c)
   YMR121C_folding => YMR121C_misfolding  (cytoplasm)

20680. YMR121C Misfolding (YMR121C_degradation_misfolding_c)
   YMR121C_misfolding => YMR121C_subunit  (cytoplasm)

20681. r_YMR121C_subunit_degradation
   265 H2O + 265 ATP + YMR121C_subunit => 265 H+ + 265 phosphate + 9 L-glutamate + 2 L-methionine + 15 L-alanine + 9 L-glutamine + 265 ADP + 5 L-aspartate + 13 L-glycine + 33 L-arginine + 13 L-asparagine + 6 L-serine + L-cysteine + 5 L-histidine + 6 L-isoleucine + 7 L-proline + 10 L-threonine + 5 L-tryptophan + 12 L-tyrosine + 13 L-leucine + 22 L-lysine + 4 L-phenylalanine + 15 L-valine  (cytoplasm)

20682. YMR142C folding into c (YMR142C_folding_c)
   YMR142C_peptide => YMR142C_folding  (cytoplasm)

20683. YMR142C Misfolding (YMR142C_misfold_c)
   YMR142C_folding => YMR142C_misfolding  (cytoplasm)

20684. YMR142C Misfolding (YMR142C_degradation_misfolding_c)
   YMR142C_misfolding => YMR142C_subunit  (cytoplasm)

20685. r_YMR142C_subunit_degradation
   258 H2O + 258 ATP + YMR142C_subunit => 258 H+ + 258 phosphate + 14 L-glutamate + 2 L-methionine + 33 L-alanine + 9 L-glutamine + 258 ADP + 7 L-aspartate + 8 L-glycine + 26 L-arginine + 8 L-asparagine + 6 L-serine + 4 L-histidine + 10 L-isoleucine + 9 L-proline + 7 L-threonine + L-tryptophan + 3 L-tyrosine + 11 L-leucine + 20 L-lysine + 8 L-phenylalanine + 14 L-valine  (cytoplasm)

20686. YMR143W folding into c (YMR143W_folding_c)
   YMR143W_peptide => YMR143W_folding  (cytoplasm)

20687. YMR143W Misfolding (YMR143W_misfold_c)
   YMR143W_folding => YMR143W_misfolding  (cytoplasm)

20688. YMR143W Misfolding (YMR143W_degradation_misfolding_c)
   YMR143W_misfolding => YMR143W_subunit  (cytoplasm)

20689. r_YMR143W_subunit_degradation
   185 H2O + 185 ATP + YMR143W_subunit => 185 H+ + 185 phosphate + 6 L-glutamate + 2 L-methionine + 12 L-alanine + 6 L-glutamine + 185 ADP + 5 L-aspartate + 12 L-glycine + 10 L-arginine + 3 L-asparagine + 11 L-serine + 3 L-histidine + 8 L-isoleucine + 6 L-proline + 6 L-threonine + 6 L-tyrosine + 11 L-leucine + 17 L-lysine + 6 L-phenylalanine + 14 L-valine  (cytoplasm)

20690. YMR194W folding into c (YMR194W_folding_c)
   YMR194W_peptide => YMR194W_folding  (cytoplasm)

20691. YMR194W Misfolding (YMR194W_misfold_c)
   YMR194W_folding => YMR194W_misfolding  (cytoplasm)

20692. YMR194W Misfolding (YMR194W_degradation_misfolding_c)
   YMR194W_misfolding => YMR194W_subunit  (cytoplasm)

20693. r_YMR194W_subunit_degradation
   130 H2O + 130 ATP + YMR194W_subunit => 130 H+ + 130 phosphate + 5 L-glutamate + 4 L-methionine + 11 L-alanine + 130 ADP + L-aspartate + 7 L-glycine + 12 L-arginine + 5 L-asparagine + 8 L-serine + L-histidine + 8 L-isoleucine + 3 L-proline + 6 L-threonine + 2 L-tyrosine + 6 L-leucine + 14 L-lysine + 2 L-phenylalanine + 6 L-valine  (cytoplasm)

20694. YMR230W folding into c (YMR230W_folding_c)
   YMR230W_peptide => YMR230W_folding  (cytoplasm)

20695. YMR230W Misfolding (YMR230W_misfold_c)
   YMR230W_folding => YMR230W_misfolding  (cytoplasm)

20696. YMR230W Misfolding (YMR230W_degradation_misfolding_c)
   YMR230W_misfolding => YMR230W_subunit  (cytoplasm)

20697. r_YMR230W_subunit_degradation
   136 H2O + 136 ATP + YMR230W_subunit => 136 H+ + 136 phosphate + 10 L-glutamate + 3 L-methionine + 3 L-alanine + 10 L-glutamine + 136 ADP + 2 L-aspartate + 4 L-glycine + 6 L-arginine + 5 L-asparagine + 4 L-serine + 3 L-histidine + 5 L-isoleucine + 5 L-proline + 6 L-threonine + L-tryptophan + 11 L-tyrosine + 9 L-leucine + 9 L-lysine + 3 L-phenylalanine + 7 L-valine  (cytoplasm)

20698. YMR242C folding into c (YMR242C_folding_c)
   YMR242C_peptide => YMR242C_folding  (cytoplasm)

20699. YMR242C Misfolding (YMR242C_misfold_c)
   YMR242C_folding => YMR242C_misfolding  (cytoplasm)

20700. YMR242C Misfolding (YMR242C_degradation_misfolding_c)
   YMR242C_misfolding => YMR242C_subunit  (cytoplasm)

20701. r_YMR242C_subunit_degradation
   223 H2O + 223 ATP + YMR242C_subunit => 223 H+ + 223 phosphate + 10 L-glutamate + 5 L-methionine + 12 L-alanine + 7 L-glutamine + 223 ADP + 5 L-aspartate + 4 L-glycine + 16 L-arginine + 5 L-asparagine + 12 L-serine + 7 L-histidine + 10 L-isoleucine + 7 L-proline + 9 L-threonine + 2 L-tryptophan + 9 L-tyrosine + 9 L-leucine + 19 L-lysine + 10 L-phenylalanine + 15 L-valine  (cytoplasm)

20702. YMR285C folding into c (YMR285C_folding_c)
   YMR285C_peptide => YMR285C_folding  (cytoplasm)

20703. YMR285C Misfolding (YMR285C_misfold_c)
   YMR285C_folding => YMR285C_misfolding  (cytoplasm)

20704. YMR285C Misfolding (YMR285C_degradation_misfolding_c)
   YMR285C_misfolding => YMR285C_subunit  (cytoplasm)

20705. r_YMR285C_subunit_degradation
   669 H2O + 669 ATP + YMR285C_subunit => 669 H+ + 669 phosphate + 39 L-glutamate + 15 L-methionine + 23 L-alanine + 21 L-glutamine + 669 ADP + 35 L-aspartate + 30 L-glycine + 26 L-arginine + 26 L-asparagine + 33 L-serine + 10 L-cysteine + 19 L-histidine + 18 L-isoleucine + 24 L-proline + 21 L-threonine + 8 L-tryptophan + 19 L-tyrosine + 42 L-leucine + 50 L-lysine + 24 L-phenylalanine + 33 L-valine  (cytoplasm)

20706. YMR314W folding into c (YMR314W_folding_c)
   YMR314W_peptide => YMR314W_folding  (cytoplasm)

20707. YMR314W Misfolding (YMR314W_misfold_c)
   YMR314W_folding => YMR314W_misfolding  (cytoplasm)

20708. YMR314W Misfolding (YMR314W_degradation_misfolding_c)
   YMR314W_misfolding => YMR314W_subunit  (cytoplasm)

20709. r_YMR314W_subunit_degradation
   304 H2O + 304 ATP + YMR314W_subunit => 304 H+ + 304 phosphate + 12 L-glutamate + 3 L-methionine + 20 L-alanine + 10 L-glutamine + 304 ADP + 14 L-aspartate + 21 L-glycine + 12 L-arginine + 11 L-asparagine + 17 L-serine + 3 L-cysteine + 4 L-histidine + 14 L-isoleucine + 6 L-proline + 14 L-threonine + 12 L-tyrosine + 26 L-leucine + 14 L-lysine + 7 L-phenylalanine + 15 L-valine  (cytoplasm)

20710. YNL067W folding into c (YNL067W_folding_c)
   YNL067W_peptide => YNL067W_folding  (cytoplasm)

20711. YNL067W Misfolding (YNL067W_misfold_c)
   YNL067W_folding => YNL067W_misfolding  (cytoplasm)

20712. YNL067W Misfolding (YNL067W_degradation_misfolding_c)
   YNL067W_misfolding => YNL067W_subunit  (cytoplasm)

20713. r_YNL067W_subunit_degradation
   248 H2O + 248 ATP + YNL067W_subunit => 248 H+ + 248 phosphate + 9 L-glutamate + 5 L-methionine + 7 L-alanine + 7 L-glutamine + 248 ADP + 12 L-aspartate + 12 L-glycine + 11 L-arginine + 13 L-asparagine + 8 L-serine + L-cysteine + 5 L-histidine + 18 L-isoleucine + 4 L-proline + 11 L-threonine + 6 L-tyrosine + 9 L-leucine + 20 L-lysine + 7 L-phenylalanine + 27 L-valine  (cytoplasm)

20714. YNL069C folding into c (YNL069C_folding_c)
   YNL069C_peptide => YNL069C_folding  (cytoplasm)

20715. YNL069C Misfolding (YNL069C_misfold_c)
   YNL069C_folding => YNL069C_misfolding  (cytoplasm)

20716. YNL069C Misfolding (YNL069C_degradation_misfolding_c)
   YNL069C_misfolding => YNL069C_subunit  (cytoplasm)

20717. r_YNL069C_subunit_degradation
   257 H2O + 257 ATP + YNL069C_subunit => 257 H+ + 257 phosphate + 8 L-glutamate + 3 L-methionine + 23 L-alanine + 5 L-glutamine + 257 ADP + 7 L-aspartate + 11 L-glycine + 17 L-arginine + 4 L-asparagine + 14 L-serine + 4 L-histidine + 8 L-isoleucine + 8 L-proline + 8 L-threonine + L-tryptophan + 8 L-tyrosine + 17 L-leucine + 26 L-lysine + 9 L-phenylalanine + 18 L-valine  (cytoplasm)

20718. YNL096C folding into c (YNL096C_folding_c)
   YNL096C_peptide => YNL096C_folding  (cytoplasm)

20719. YNL096C Misfolding (YNL096C_misfold_c)
   YNL096C_folding => YNL096C_misfolding  (cytoplasm)

20720. YNL096C Misfolding (YNL096C_degradation_misfolding_c)
   YNL096C_misfolding => YNL096C_subunit  (cytoplasm)

20721. r_YNL096C_subunit_degradation
   247 H2O + 247 ATP + YNL096C_subunit => 247 H+ + 247 phosphate + 12 L-glutamate + 3 L-methionine + 9 L-alanine + 13 L-glutamine + 247 ADP + 9 L-aspartate + 6 L-glycine + 13 L-arginine + 3 L-asparagine + 16 L-serine + 3 L-histidine + 12 L-isoleucine + 11 L-proline + 10 L-threonine + 4 L-tyrosine + 21 L-leucine + 20 L-lysine + 7 L-phenylalanine + 19 L-valine  (cytoplasm)

20722. YNL110C folding into c (YNL110C_folding_c)
   YNL110C_peptide => YNL110C_folding  (cytoplasm)

20723. YNL110C Misfolding (YNL110C_misfold_c)
   YNL110C_folding => YNL110C_misfolding  (cytoplasm)

20724. YNL110C Misfolding (YNL110C_degradation_misfolding_c)
   YNL110C_misfolding => YNL110C_subunit  (cytoplasm)

20725. r_YNL110C_subunit_degradation
   286 H2O + 286 ATP + YNL110C_subunit => 286 H+ + 286 phosphate + 28 L-glutamate + 6 L-methionine + 10 L-alanine + 9 L-glutamine + 286 ADP + 10 L-aspartate + 11 L-glycine + 8 L-arginine + 8 L-asparagine + 17 L-serine + 6 L-histidine + 10 L-isoleucine + 6 L-proline + 11 L-threonine + L-tryptophan + 7 L-tyrosine + 19 L-leucine + 38 L-lysine + 6 L-phenylalanine + 10 L-valine  (cytoplasm)

20726. YNL112W folding into c (YNL112W_folding_c)
   YNL112W_peptide => YNL112W_folding  (cytoplasm)

20727. YNL112W Misfolding (YNL112W_misfold_c)
   YNL112W_folding => YNL112W_misfolding  (cytoplasm)

20728. YNL112W Misfolding (YNL112W_degradation_misfolding_c)
   YNL112W_misfolding => YNL112W_subunit  (cytoplasm)

20729. r_YNL112W_subunit_degradation
   709 H2O + 709 ATP + YNL112W_subunit => 709 H+ + 709 phosphate + 31 L-glutamate + 13 L-methionine + 28 L-alanine + 26 L-glutamine + 709 ADP + 37 L-aspartate + 68 L-glycine + 48 L-arginine + 29 L-asparagine + 29 L-serine + 5 L-cysteine + 8 L-histidine + 36 L-isoleucine + 27 L-proline + 27 L-threonine + 7 L-tryptophan + 25 L-tyrosine + 34 L-leucine + 27 L-lysine + 15 L-phenylalanine + 27 L-valine  (cytoplasm)